Peptidoglycan biosynthesis in Limosilactobacillus antri DSM 16041
Subsystem of Lactobacillus antri DSM 16041 (Tjmoutinho/Lactobacillus), a genome-scale metabolic model of Limosilactobacillus antri DSM 16041. It holds 7 reactions and 4 genes.
The model file names no subsystems; reactions are grouped by the subsystem or pathway that their identifiers have in BiGG, VMH, KEGG or MetaCyc, so a group may be only a fragment of its pathway.

1. UDP-N-acetylmuramoyl-L-alanyl-D-glutamate:L-lysine gamma-ligase (ADP-forming) (rxn02009_c), EC 6.3.2.7
   ATP + L-Lysine + UDP-N-acetylmuramoyl-L-alanyl-D-glutamate ⇌ ADP + Phosphate + H+ + UDP-N-acetylmuramoyl-L-alanyl-D-glutamyl-L-lysine  (cytosol)
   Genes: 525309_._8_._peg_._636

2. Undecaprenyl-diphosphate phosphohydrolase (rxn03901_c), EC 3.6.1.27
   H2O + Bactoprenyl diphosphate → Phosphate + 2 H+ + Undecaprenylphosphate  (cytosol)

3. UDPMurAc(oyl-L-Ala-D-gamma-Glu-L-Lys-D-Ala-D-Ala):undecaprenyl-phosphate phospho-N-acetylmuramoyl-pentapeptide-transferase (rxn03903_c), EC 2.7.8.13
   Undecaprenylphosphate + UDPMurAc(oyl-L-Ala-D-gamma-Glu-L-Lys-D-Ala-D-Ala) ⇌ UMP + MurAc(oyl-L-Ala-D-gamma-Glu-L-Lys-D-Ala-D-Ala)-diphospho- undecaprenol  (cytosol)
   Genes: 525309_._8_._peg_._1143

4. UDP-N-acetylmuramoyl-L-alanyl-gamma-D-glutamyl-meso-2,6-diaminopimeloyl-D-alanyl-D-alanine:undecaprenyl-phosphate phospho-N-acetylmuramoyl-pentapeptide-transferase (rxn03904_c), EC 2.7.8.13
   Undecaprenylphosphate + UDP-N-acetylmuramoyl-L-alanyl-D-glutamyl-6-carboxy-L-lysyl-D-alanyl- D-alanine ⇌ UMP + Undecaprenyl-diphospho-N-acetylmuramoyl-L-alanyl-D-glutamyl-meso-2-6-diaminopimeloyl-D-alanyl-D-alanine  (cytosol)
   Genes: 525309_._8_._peg_._1143

5. UDP-N-acetyl-D-glucosamine:undecaprenyl-diphospho-N-acetylmuramoyl-L-alanyl-gamma-D-glutamyl-meso-2,6-diaminopimeloyl-D-alanyl-D-alanine 4-beta-N-acetylglucosaminlytransferase (rxn03408_c), EC 2.4.1.227
   UDP-N-acetylglucosamine + Undecaprenyl-diphospho-N-acetylmuramoyl-L-alanyl-D-glutamyl-meso-2-6-diaminopimeloyl-D-alanyl-D-alanine ⇌ UDP + Undecaprenyl-diphospho-N-acetylmuramoyl--N-acetylglucosamine-L-ala-D-glu-meso-2-6-diaminopimeloyl-D-ala-D-ala  (cytosol)
   Genes: 525309_._8_._peg_._1145

6. UDP-N-acetyl-D-glucosamine:N-acetyl-alpha-D-muramyl(oyl-L-Ala-gamma-D-Glu-L-Lys-D-Ala-D-Ala)-diphosphoundecaprenol 4-beta-N-acetylglucosaminlytransferase (rxn03933_c), EC 2.4.1.227
   UDP-N-acetylglucosamine + MurAc(oyl-L-Ala-D-gamma-Glu-L-Lys-D-Ala-D-Ala)-diphospho- undecaprenol ⇌ UDP + Undecaprenyl-diphospho-N-acetylmuramoyl-(N-acetylglucosamine)-L-alanyl-gamma-D-glutamyl-L-lysyl-D-alanyl-D-alanine  (cytosol)
   Genes: 525309_._8_._peg_._1145

7. Undecaprenyl-diphospho-N-acetylmuramoyl-(N-acetylglucosamine)-L-alanyl-gamma-D-glutamyl-L-lysyl-D-alanyl-D-alanine:ammonia ligase (ADP-forming) (rxn03407_c), EC 6.3.5.-
   ATP + NH3 + Undecaprenyl-diphospho-N-acetylmuramoyl-(N-acetylglucosamine)-L-alanyl-gamma-D-glutamyl-L-lysyl-D-alanyl-D-alanine → ADP + Phosphate + H+ + Undecaprenyl-diphospho-N-acetylmuramoyl-(N-acetylglucosamine)-L-alanyl-D-isoglutaminyl-L-lysyl-D-alanyl-D-alanine  (cytosol)
   Genes: 525309_._8_._peg_._628

Genes: 525309_._8_._peg_._1145, 525309_._8_._peg_._1143, 525309_._8_._peg_._636, 525309_._8_._peg_._628